One subsystem of combined_model_with_databases_subs (diCenzo-Lab/011_2023_Soybean_FBA), a genome-scale metabolic model of an organism or community that the file does not name: 12 reactions and 46 genes.

1. Shoot R 3.1.3.77-RXN c
   Shoot_MNXM162358 + Shoot_MNXM2 -> Shoot_MNXM494 + Shoot_MNXM9  (cytosol)
   Genes: Shoot_GN7V-65325 or Shoot_GN7V-47253 or Shoot_GN7V-59159 or Shoot_GN7V-63574
   Rhea 21700; KEGG R07395

2. Shoot R R147-RXN c
   Shoot_MNXM494 + Shoot_MNXM4 -> 2 Shoot_MNXM1 + Shoot_MNXM276 + Shoot_MNXM39  (cytosol)
   Genes: Shoot_GN7V-58414 or Shoot_GN7V-62057 or Shoot_GN7V-43457 or Shoot_GN7V-46096 or Shoot_GN7V-53498
   Rhea 24504; KEGG R07364

3. Shoot R 5-METHYLTHIORIBOSE-KINASE-RXN c
   Shoot_MNXM1592 + Shoot_MNXM3 -> Shoot_MNXM1 + Shoot_MNXM407 + Shoot_MNXM7  (cytosol)
   Genes: Shoot_GN7V-45356 or Shoot_GN7V-53703 or Shoot_GN7V-55632
   KEGG R04143

4. Shoot R 5.3.1.23-RXN c
   Shoot_MNXM407 -> Shoot_MNXM522  (cytosol)
   Genes: Shoot_GN7V-53707 or Shoot_GN7V-54491
   Rhea 19989; KEGG R04420

5. Shoot R R145-RXN c
   Shoot_MNXM522 -> Shoot_MNXM162358 + Shoot_MNXM2  (cytosol)
   Genes: Shoot_GN7V-63574 or Shoot_GN7V-47253 or Shoot_GN7V-59159 or Shoot_GN7V-65325 or Shoot_GN7V-67186
   Rhea 15549; KEGG R07392

6. Shoot R METHYLTHIOADENOSINE-NUCLEOSIDASE-RXN c
   Shoot_MNXM150 + Shoot_MNXM2 -> Shoot_MNXM1592 + Shoot_MNXM168  (cytosol)
   Genes: Shoot_GN7V-64960 or Shoot_GN7V-67102 or Shoot_GN7V-67172 or Shoot_GN7V-67238 or Shoot_GN7V-53658 or Shoot_GN7V-59527 or Shoot_GN7V-60132 or Shoot_GN7V-60220
   KEGG R01401

7. Root R 3.1.3.77-RXN c
   Root_MNXM162358 + Root_MNXM2 -> Root_MNXM494 + Root_MNXM9  (cytosol)
   Genes: Root_GN7V-65325 or Root_GN7V-47253 or Root_GN7V-59159 or Root_GN7V-63574
   Rhea 21700; KEGG R07395

8. Root R R147-RXN c
   Root_MNXM494 + Root_MNXM4 -> 2 Root_MNXM1 + Root_MNXM276 + Root_MNXM39  (cytosol)
   Genes: Root_GN7V-58414 or Root_GN7V-62057 or Root_GN7V-43457 or Root_GN7V-46096 or Root_GN7V-53498
   Rhea 24504; KEGG R07364

9. Root R 5-METHYLTHIORIBOSE-KINASE-RXN c
   Root_MNXM1592 + Root_MNXM3 -> Root_MNXM1 + Root_MNXM407 + Root_MNXM7  (cytosol)
   Genes: Root_GN7V-45356 or Root_GN7V-53703 or Root_GN7V-55632
   KEGG R04143

10. Root R 5.3.1.23-RXN c
   Root_MNXM407 -> Root_MNXM522  (cytosol)
   Genes: Root_GN7V-53707 or Root_GN7V-54491
   Rhea 19989; KEGG R04420

11. Root R R145-RXN c
   Root_MNXM522 -> Root_MNXM162358 + Root_MNXM2  (cytosol)
   Genes: Root_GN7V-63574 or Root_GN7V-47253 or Root_GN7V-59159 or Root_GN7V-65325 or Root_GN7V-67186
   Rhea 15549; KEGG R07392

12. Root R METHYLTHIOADENOSINE-NUCLEOSIDASE-RXN c
   Root_MNXM150 + Root_MNXM2 -> Root_MNXM1592 + Root_MNXM168  (cytosol)
   Genes: Root_GN7V-64960 or Root_GN7V-67102 or Root_GN7V-67172 or Root_GN7V-67238 or Root_GN7V-53658 or Root_GN7V-59527 or Root_GN7V-60132 or Root_GN7V-60220
   KEGG R01401

Genes: Shoot_GN7V-65325, Shoot_GN7V-47253, Shoot_GN7V-59159, Shoot_GN7V-63574, Shoot_GN7V-45356, Shoot_GN7V-53703, Shoot_GN7V-55632, Shoot_GN7V-53707, Shoot_GN7V-54491, Shoot_GN7V-64960, Shoot_GN7V-67102, Shoot_GN7V-67172, Shoot_GN7V-67238, Shoot_GN7V-53658, Shoot_GN7V-59527, Shoot_GN7V-60132, Shoot_GN7V-60220, Shoot_GN7V-67186, Shoot_GN7V-58414, Shoot_GN7V-62057, Shoot_GN7V-43457, Shoot_GN7V-46096, Shoot_GN7V-53498, Root_GN7V-65325, Root_GN7V-47253, Root_GN7V-59159, Root_GN7V-63574, Root_GN7V-45356, Root_GN7V-53703, Root_GN7V-55632, Root_GN7V-53707, Root_GN7V-54491, Root_GN7V-64960, Root_GN7V-67102, Root_GN7V-67172, Root_GN7V-67238, Root_GN7V-53658, Root_GN7V-59527, Root_GN7V-60132, Root_GN7V-60220, Root_GN7V-67186, Root_GN7V-58414, Root_GN7V-62057, Root_GN7V-43457, Root_GN7V-46096, Root_GN7V-53498

Subsystem: Cysteine and methionine metabolism rn01100 Metabolic pathways MODULE M00034 Methionine salvage pathway